Generated by homology with MetaCyc database (JunGeng/Microbiota-D3), a genome-scale metabolic model of Dorea longicatena DSM 13814: subsystems with one or two reactions (part 1 of 4)

diacylglycerol and triacylglycerol biosynthesis
1. lysophosphatidate acyltransferase;acyl-CoA:1-acyl-sn-glycerol-3-phosphate 2-O-acyltransferase;1-acyl-sn-glycerol-3-phosphate acyltransferase gamma;1-acyl-sn-glycerol-3-phosphate acyltransferase epsilon;1-acyl-sn-glycerol-3-phosphate acyl transferase;1-acyl-sn-glycerol-3-phosphate acyltransferase delta;1-acyl-sn-glycerol-3-phosphate acyltransferase beta;1-acyl-sn-glycero-3-phosphate acyltransferase, EC 2.3.1.51
   ACYL-COA + ACYL-SN-GLYCEROL-3P => coenzyme A + 1-acyl-2-hexadecenoyl-sn-glycero-3-phosphate  (system)
   Genes: NQ508_RS01290

hydrogen sulfide biosynthesis II (mammalian)
1. L-cysteine desulfhydrase;L-cysteine desulfidase, EC 4.4.1.1, 4.4.1.28
   L-cysteine + H2O => ammonium + hydrogen sulfide + pyruvate  (system)
   Genes: NQ508_RS00735 or NQ508_RS13130 or NQ508_RS09055

L-lactaldehyde degradation (anaerobic)
1. L-1,2-propanediol oxidoreductase;L-lactaldehyde reductase, EC 1.1.1.77
   NAD+ + (S)-propane-1,2-diol <=> (S)-lactaldehyde + NADH + H+  (system)
   Genes: fucO

pyruvate fermentation to propanoate II (acrylate pathway)
1. lactate CoA-transferase;(R)-lactate-CoA transferase, EC 2.8.3.1
   (R)-lactate + propanoyl-CoA <=> (R)-lactoyl-CoA + propanoate  (system)
   Genes: NQ508_RS05660
2. propionate CoA-transferase;propanoate-CoA transferase, EC 2.8.3.1
   acetyl-CoA + propanoate <=> acetate + propanoyl-CoA  (system)
   Genes: NQ508_RS05660

CMP-legionaminate biosynthesis I
1. glutamine:fructose-6-phosphate amidotransferase;D-glucosamine-6-phosphate synthase;glutaminemdashfructose-6-phosphate transaminase;glucosamine:fructose-6-phosphate aminotransferase;L-glutaminemdashD-fructose-6-phosphate aminotransferase;glucosamine-fructose-6-phosphate aminotransferase, EC 2.6.1.16
   beta-D-fructofuranose 6-phosphate + L-glutamine <=> D-Glucosamine phosphate + L-glutamate  (system)
   Genes: glmS
2. phosphoglucosamine mutase, EC 5.4.2.10
   D-Glucosamine phosphate <=> alpha-D-glucosamine 1-phosphate  (system)
   Genes: glmM

butanol and isobutanol biosynthesis (engineered)
1. butanol dehydrogenase;butyraldehyde reductase
   butan-1-ol + NAD+ <=> butan-1-al + NADH + H+  (system)
   Genes: WP_006427413.1 or NQ508_RS05495
2. isobutanol:NAD+ oxidoreductase;isobutanol dehydrogenase, EC 1.1.1.1
   isobutanol + NAD+ <=> isobutanal + NADH + H+  (system)
   Genes: NQ508_RS02135

pyruvate fermentation to butanol II (engineered)
1. butanol dehydrogenase;butyraldehyde reductase
   butan-1-ol + NAD+ <=> butan-1-al + NADH + H+  (system)
   Genes: WP_006427413.1 or NQ508_RS05495
2. butanal dehydrogenase, EC 1.2.1.57
   butan-1-al + coenzyme A + NAD(P)+ <=> butanoyl-CoA + NADH-P-OR-NOP + H+  (system)
   Genes: WP_006427413.1

L-tyrosine degradation III
1. tyrosol dehydrogenase;tyrosol:NAD+oxidoreductase, EC 1.1.1.1
   (4-hydroxyphenyl)acetaldehyde + NADH + H+ => 4-tyrosol + NAD+  (system)
   Genes: NQ508_RS02135

salidroside biosynthesis
1. tyrosol dehydrogenase;tyrosol:NAD+oxidoreductase, EC 1.1.1.1
   (4-hydroxyphenyl)acetaldehyde + NADH + H+ => 4-tyrosol + NAD+  (system)
   Genes: NQ508_RS02135

L-glutamate degradation V (via hydroxyglutarate)
1. 2-oxoglutarate reductase;2-oxoglutarate reductase ((R)-2-hydroxyglutarate-forming), EC 1.1.1.399
   NAD+ + (R)-2-hydroxyglutarate <=> 2-oxoglutarate + NADH + H+  (system)
   Genes: NQ508_RS06280
2. glutaconyl-CoA decarboxylase
   (E)-glutaconyl-CoA + H+ => CO2 + crotonyl-CoA  (system)
   Genes: NQ508_RS08055

CMP-3-deoxy-D-manno-octulosonate biosynthesis
1. 3-deoxy-D-manno-octulosonate 8-phosphate synthase;3-deoxy-8-phosphooctulonate synthase, EC 2.5.1.55
   D-arabinofuranose 5-phosphate + phosphoenolpyruvate + H2O => 3-deoxy-D-manno-octulosonate 8-phosphate + phosphate  (system)
   Genes: aroF

CMP-8-amino-3,8-dideoxy-D-manno-octulosonate biosynthesis
1. 3-deoxy-D-manno-octulosonate 8-phosphate synthase;3-deoxy-8-phosphooctulonate synthase, EC 2.5.1.55
   D-arabinofuranose 5-phosphate + phosphoenolpyruvate + H2O => 3-deoxy-D-manno-octulosonate 8-phosphate + phosphate  (system)
   Genes: aroF

adenosine nucleotides degradation II
1. adenosine deaminase, EC 3.5.4.4
   adenosine + H+ + H2O => ammonium + inosine  (system)
   Genes: add
2. inosine phosphorylase, EC 2.4.2.1
   inosine + phosphate <=> hypoxanthine + alpha-D-ribose-1-phosphate  (system)
   Genes: NQ508_RS10675
   Evidence: PMID 11337031

inosine 5'-phosphate degradation
1. IMP dehydrogenase;inosine-5'-monophosphate dehydrogenase;inosine 5'-monophosphate dehydrogenase, EC 1.1.1.205
   IMP + NAD+ + H2O <=> NADH + H+ + XMP  (system)
   Genes: guaB
2. xanthosine phosphorylase;purine nucleoside phosphorylase, EC 2.4.2.1
   phosphate + xanthosine => alpha-D-ribose-1-phosphate + xanthine  (system)
   Genes: NQ508_RS10675
   Evidence: PMID 11337031, 12180982

adenine salvage
1. hypoxanthine phosphoribosyltransferase, EC 2.4.2.8
   hypoxanthine + 5-phospho-alpha-D-ribose 1-diphosphate => IMP + diphosphate  (system)
   Genes: hpt
2. adenine phosphoribosyltransferase, EC 2.4.2.7
   adenine + 5-phospho-alpha-D-ribose 1-diphosphate => AMP + diphosphate  (system)
   Genes: NQ508_RS05185

bacimethrin and bacimethrin pyrophosphate biosynthesis
1. bacimethrin diphosphokinase
   ATP + bacimethrin => AMP + bacimethrin pyrophosphate + H+  (system)
   Genes: WP_006427812.1
   Evidence: PMID 24654570

L-serine biosynthesis II
1. hydroxypyruvate reductase;hydroxypyruvate oxidoreductase;hydroxypyruvate reductase Me, EC 1.1.1.81
   (R)-glycerate + NAD(P)+ <=> NADH-P-OR-NOP + hydroxypyruvate + H+  (system)
   Genes: NQ508_RS01790

[2Fe-2S] iron-sulfur cluster biosynthesis
1. cysteine desulfurase;L-cysteine desulfurase, EC 2.8.1.7
   L-cysteine + -Cys- => L-alanine + 3-disulfanylalanine residue  (system)
   Genes: nifS or NQ508_RS04865

L-methionine biosynthesis III
1. cob(I)alamin-dependent methionine synthase, EC 2.1.1.13
   5-METHYL-THF-GLU-N + L-homocysteine => L-methionine + H4PteGlun  (system)
   Genes: NQ508_RS07525

L-methionine salvage from L-homocysteine
1. cob(I)alamin-dependent methionine synthase, EC 2.1.1.13
   5-METHYL-THF-GLU-N + L-homocysteine => L-methionine + H4PteGlun  (system)
   Genes: NQ508_RS07525

3,8-divinyl-chlorophyllide a biosynthesis II (anaerobic)
1. coproporphyrinogen dehydrogenase;coproporphyrinogen III dehydrogenase, EC 1.3.98.3
   coproporphyrinogen III + 2 S-Adenosyl-L-methionine => 2 CO2 + 2 5'-deoxyadenosine + 2 L-methionine + protoporphyrinogen IX  (system)
   Genes: hemZ or hemW

heme b biosynthesis II (anaerobic)
1. coproporphyrinogen dehydrogenase;coproporphyrinogen III dehydrogenase, EC 1.3.98.3
   coproporphyrinogen III + 2 S-Adenosyl-L-methionine => 2 CO2 + 2 5'-deoxyadenosine + 2 L-methionine + protoporphyrinogen IX  (system)
   Genes: hemZ or hemW

tetrahydrofolate biosynthesis
1. (2-amino-4-hydroxy-7,8-dihydropteridin-6-yl)methyl-diphosphate:4-aminobenzoate 2-amino-4-hydroxydihydropteridine-6-methenyltransferase;dihydropteroate synthase, EC 2.5.1.15
   (7,8-dihydropterin-6-yl)methyl diphosphate + 4-aminobenzoate => 7,8-dihydropteroate + diphosphate  (system)
   Genes: folP
2. dihydrofolate synthetase;folylpolyglutamate synthase, EC 6.3.2.12
   7,8-dihydropteroate + ATP + L-glutamate => ADP + 7,8-dihydrofolate monoglutamate + H+ + phosphate  (system)
   Genes: NQ508_RS12600

6-hydroxymethyl-dihydropterin diphosphate biosynthesis I
1. 2-amino-4-hydroxy-6-hydroxymethyldihydropteridine pyrophosphokinase;ATP:2-amino-4-hydroxy-6-hydroxymethyl-7,8-dihydropteridine 6-diphosphotransferase;2-amino-4-hydroxy-6-hydroxymethyldihydropteridine diphosphokinase;6-hydroxymethyl-7,8-dihydropterin pyrophosphokinase, EC 2.7.6.3
   6-(hydroxymethyl)-7,8-dihydropterin + ATP => AMP + (7,8-dihydropterin-6-yl)methyl diphosphate + H+  (system)
   Genes: folK
2. GTP cyclohydrolase;GTP cyclohydrolase I, EC 3.5.4.16
   GTP + H2O => 7,8-dihydroneopterin 3'-triphosphate + formate + H+  (system)
   Genes: WP_080543144.1

6-hydroxymethyl-dihydropterin diphosphate biosynthesis II (Methanocaldococcus)
1. 2-amino-4-hydroxy-6-hydroxymethyldihydropteridine pyrophosphokinase;ATP:2-amino-4-hydroxy-6-hydroxymethyl-7,8-dihydropteridine 6-diphosphotransferase;2-amino-4-hydroxy-6-hydroxymethyldihydropteridine diphosphokinase;6-hydroxymethyl-7,8-dihydropterin pyrophosphokinase, EC 2.7.6.3
   6-(hydroxymethyl)-7,8-dihydropterin + ATP => AMP + (7,8-dihydropterin-6-yl)methyl diphosphate + H+  (system)
   Genes: folK

6-hydroxymethyl-dihydropterin diphosphate biosynthesis III (Chlamydia)
1. 2-amino-4-hydroxy-6-hydroxymethyldihydropteridine pyrophosphokinase;ATP:2-amino-4-hydroxy-6-hydroxymethyl-7,8-dihydropteridine 6-diphosphotransferase;2-amino-4-hydroxy-6-hydroxymethyldihydropteridine diphosphokinase;6-hydroxymethyl-7,8-dihydropterin pyrophosphokinase, EC 2.7.6.3
   6-(hydroxymethyl)-7,8-dihydropterin + ATP => AMP + (7,8-dihydropterin-6-yl)methyl diphosphate + H+  (system)
   Genes: folK
2. GTP cyclohydrolase II, EC 3.5.4.25
   GTP + 3 H2O => 2,5-diamino-6-(5-phospho-D-ribosylamino)pyrimidin-4(3H)-one + formate + diphosphate + 2 H+  (system)
   Genes: NQ508_RS01690

6-hydroxymethyl-dihydropterin diphosphate biosynthesis IV (Plasmodium)
1. 2-amino-4-hydroxy-6-hydroxymethyldihydropteridine pyrophosphokinase;ATP:2-amino-4-hydroxy-6-hydroxymethyl-7,8-dihydropteridine 6-diphosphotransferase;2-amino-4-hydroxy-6-hydroxymethyldihydropteridine diphosphokinase;6-hydroxymethyl-7,8-dihydropterin pyrophosphokinase, EC 2.7.6.3
   6-(hydroxymethyl)-7,8-dihydropterin + ATP => AMP + (7,8-dihydropterin-6-yl)methyl diphosphate + H+  (system)
   Genes: folK
2. GTP cyclohydrolase;GTP cyclohydrolase I, EC 3.5.4.16
   GTP + H2O => 7,8-dihydroneopterin 3'-triphosphate + formate + H+  (system)
   Genes: WP_080543144.1

6-hydroxymethyl-dihydropterin diphosphate biosynthesis V (Pyrococcus)
1. 2-amino-4-hydroxy-6-hydroxymethyldihydropteridine pyrophosphokinase;ATP:2-amino-4-hydroxy-6-hydroxymethyl-7,8-dihydropteridine 6-diphosphotransferase;2-amino-4-hydroxy-6-hydroxymethyldihydropteridine diphosphokinase;6-hydroxymethyl-7,8-dihydropterin pyrophosphokinase, EC 2.7.6.3
   6-(hydroxymethyl)-7,8-dihydropterin + ATP => AMP + (7,8-dihydropterin-6-yl)methyl diphosphate + H+  (system)
   Genes: folK

guanine and guanosine salvage
1. guanosine phosphorylase, EC 2.4.2.15, 2.4.2.1
   guanosine + phosphate <=> guanine + alpha-D-ribose-1-phosphate  (system)
   Genes: NQ508_RS10675
2. guanine phosphoribosyltransferase, EC 2.4.2.8
   guanine + 5-phospho-alpha-D-ribose 1-diphosphate => GMP + diphosphate  (system)
   Genes: hpt

guanine and guanosine salvage II
1. guanine phosphoribosyltransferase, EC 2.4.2.8
   guanine + 5-phospho-alpha-D-ribose 1-diphosphate => GMP + diphosphate  (system)
   Genes: hpt

drosopterin and aurodrosopterin biosynthesis
1. GTP cyclohydrolase;GTP cyclohydrolase I, EC 3.5.4.16
   GTP + H2O => 7,8-dihydroneopterin 3'-triphosphate + formate + H+  (system)
   Genes: WP_080543144.1

erythro-tetrahydrobiopterin biosynthesis I
1. GTP cyclohydrolase;GTP cyclohydrolase I, EC 3.5.4.16
   GTP + H2O => 7,8-dihydroneopterin 3'-triphosphate + formate + H+  (system)
   Genes: WP_080543144.1

erythro-tetrahydrobiopterin biosynthesis II
1. GTP cyclohydrolase;GTP cyclohydrolase I, EC 3.5.4.16
   GTP + H2O => 7,8-dihydroneopterin 3'-triphosphate + formate + H+  (system)
   Genes: WP_080543144.1

preQ0 biosynthesis
1. GTP cyclohydrolase;GTP cyclohydrolase I, EC 3.5.4.16
   GTP + H2O => 7,8-dihydroneopterin 3'-triphosphate + formate + H+  (system)
   Genes: WP_080543144.1

tetrahydromonapterin biosynthesis
1. GTP cyclohydrolase;GTP cyclohydrolase I, EC 3.5.4.16
   GTP + H2O => 7,8-dihydroneopterin 3'-triphosphate + formate + H+  (system)
   Genes: WP_080543144.1

threo-tetrahydrobiopterin biosynthesis
1. GTP cyclohydrolase;GTP cyclohydrolase I, EC 3.5.4.16
   GTP + H2O => 7,8-dihydroneopterin 3'-triphosphate + formate + H+  (system)
   Genes: WP_080543144.1

tRNA-uridine 2-thiolation (yeast mitochondria)
1. 5-carboxymethylaminomethyluridineuridine-[tRNA] synthase;5-carboxymethylaminomethyluridine-tRNA synthase
   an oxidized electron carrier + glycine + GTP + (-)CH2H4folate + H2O + a tRNA uridine34 => DIHYDROFOLATE-GLU-N + A(H2) + GDP + 2 H+ + phosphate + 5-carbo-me-ami-me-ur-34-tRNALeu  (system)
   Genes: mnmG
2. cysteine desulfurase;L-cysteine:[protein cysteine] sulfurtransferase
   L-cysteine + -Cys- => L-alanine + C15812  (system)
   Genes: nifS or NQ508_RS04865

(3R)-linalool biosynthesis
1. geranyl pyrophosphate synthase;dimethylallyltransferase;geranylpyrophosphate synthase;geranyl diphosphate synthase;dimethylallyltranstransferase, EC 2.5.1.1
   dimethylallyl diphosphate + isopentenyl diphosphate => geranyl diphosphate + diphosphate  (system)
   Genes: NQ508_RS07580

(3S)-linalool biosynthesis
1. geranyl pyrophosphate synthase;dimethylallyltransferase;geranylpyrophosphate synthase;geranyl diphosphate synthase;dimethylallyltranstransferase, EC 2.5.1.1
   dimethylallyl diphosphate + isopentenyl diphosphate => geranyl diphosphate + diphosphate  (system)
   Genes: NQ508_RS07580

all-trans-farnesol biosynthesis
1. geranyl pyrophosphate synthase;dimethylallyltransferase;geranylpyrophosphate synthase;geranyl diphosphate synthase;dimethylallyltranstransferase, EC 2.5.1.1
   dimethylallyl diphosphate + isopentenyl diphosphate => geranyl diphosphate + diphosphate  (system)
   Genes: NQ508_RS07580
2. farnesyl diphosphate synthase;omega,E,E-farnesyl diphosphate synthase;farnesyl pyrophosphate synthase, EC 2.5.1.10
   isopentenyl diphosphate + geranyl diphosphate => (2E,6E)-farnesyl diphosphate + diphosphate  (system)
   Genes: NQ508_RS07580

bisabolene biosynthesis (engineered)
1. geranyl pyrophosphate synthase;dimethylallyltransferase;geranylpyrophosphate synthase;geranyl diphosphate synthase;dimethylallyltranstransferase, EC 2.5.1.1
   dimethylallyl diphosphate + isopentenyl diphosphate => geranyl diphosphate + diphosphate  (system)
   Genes: NQ508_RS07580
2. farnesyl diphosphate synthase;omega,E,E-farnesyl diphosphate synthase;farnesyl pyrophosphate synthase, EC 2.5.1.10
   isopentenyl diphosphate + geranyl diphosphate => (2E,6E)-farnesyl diphosphate + diphosphate  (system)
   Genes: NQ508_RS07580

geranyl diphosphate biosynthesis
1. geranyl pyrophosphate synthase;dimethylallyltransferase;geranylpyrophosphate synthase;geranyl diphosphate synthase;dimethylallyltranstransferase, EC 2.5.1.1
   dimethylallyl diphosphate + isopentenyl diphosphate => geranyl diphosphate + diphosphate  (system)
   Genes: NQ508_RS07580

ipsdienol biosynthesis
1. geranyl pyrophosphate synthase;dimethylallyltransferase;geranylpyrophosphate synthase;geranyl diphosphate synthase;dimethylallyltranstransferase, EC 2.5.1.1
   dimethylallyl diphosphate + isopentenyl diphosphate => geranyl diphosphate + diphosphate  (system)
   Genes: NQ508_RS07580

linalool biosynthesis I
1. geranyl pyrophosphate synthase;dimethylallyltransferase;geranylpyrophosphate synthase;geranyl diphosphate synthase;dimethylallyltranstransferase, EC 2.5.1.1
   dimethylallyl diphosphate + isopentenyl diphosphate => geranyl diphosphate + diphosphate  (system)
   Genes: NQ508_RS07580

mono-trans, poly-cis decaprenyl phosphate biosynthesis
1. geranyl pyrophosphate synthase;dimethylallyltransferase;geranylpyrophosphate synthase;geranyl diphosphate synthase;dimethylallyltranstransferase, EC 2.5.1.1
   dimethylallyl diphosphate + isopentenyl diphosphate => geranyl diphosphate + diphosphate  (system)
   Genes: NQ508_RS07580

trans, trans-farnesyl diphosphate biosynthesis
1. geranyl pyrophosphate synthase;dimethylallyltransferase;geranylpyrophosphate synthase;geranyl diphosphate synthase;dimethylallyltranstransferase, EC 2.5.1.1
   dimethylallyl diphosphate + isopentenyl diphosphate => geranyl diphosphate + diphosphate  (system)
   Genes: NQ508_RS07580
2. farnesyl diphosphate synthase;omega,E,E-farnesyl diphosphate synthase;farnesyl pyrophosphate synthase, EC 2.5.1.10
   isopentenyl diphosphate + geranyl diphosphate => (2E,6E)-farnesyl diphosphate + diphosphate  (system)
   Genes: NQ508_RS07580

viridicatumtoxin biosynthesis
1. geranyl pyrophosphate synthase;dimethylallyltransferase;geranylpyrophosphate synthase;geranyl diphosphate synthase;dimethylallyltranstransferase, EC 2.5.1.1
   dimethylallyl diphosphate + isopentenyl diphosphate => geranyl diphosphate + diphosphate  (system)
   Genes: NQ508_RS07580

purine deoxyribonucleosides salvage
1. dGMP kinase;deoxyguanylate kinase, EC 2.7.4.13, 2.7.4.12
   ATP + dGMP <=> ADP + dGDP  (system)
   Genes: gmk
2. dGDP kinase, EC 2.7.4.6
   ATP + dGDP => ADP + dGTP  (system)
   Genes: NQ508_RS02440

methylglyoxal degradation I
1. S-lactoylglutathione hydrolase;glyoxalase II (cytoplasmic);hydroxyacylglutathione hydrolase, EC 3.1.2.6
   (R)-S-lactoylglutathione + H2O => (R)-lactate + glutathione + H+  (system)
   Genes: NQ508_RS05195

folate polyglutamylation
1. serine hydroxymethyltransferase;5,10-methylenetetrahydrofolate:glycine hydroxymethyltransferase, EC 2.1.2.1
   L-serine + H4PteGlun <=> glycine + (-)CH2H4folate + H2O  (system)
   Genes: glyA or NQ508_RS08860
2. formate--tetrahydrofolate ligase;formate:tetrahydrofolate ligase;formyltetrahydrofolate synthetase;formate:tetrahydropteroylpolyglutamate ligase;formate-tetrahydrofolate ligase, EC 6.3.4.3
   ATP + formate + H4PteGlun <=> ADP + FORMYL-THF-GLU-N + phosphate  (system)
   Genes: NQ508_RS12420

glycine betaine degradation I
1. serine hydroxymethyltransferase;5,10-methylenetetrahydrofolate:glycine hydroxymethyltransferase, EC 2.1.2.1
   L-serine + H4PteGlun <=> glycine + (-)CH2H4folate + H2O  (system)
   Genes: glyA or NQ508_RS08860

glycine betaine degradation II (mammalian)
1. serine hydroxymethyltransferase;5,10-methylenetetrahydrofolate:glycine hydroxymethyltransferase, EC 2.1.2.1
   L-serine + H4PteGlun <=> glycine + (-)CH2H4folate + H2O  (system)
   Genes: glyA or NQ508_RS08860

glycine biosynthesis I
1. serine hydroxymethyltransferase;5,10-methylenetetrahydrofolate:glycine hydroxymethyltransferase, EC 2.1.2.1
   L-serine + H4PteGlun <=> glycine + (-)CH2H4folate + H2O  (system)
   Genes: glyA or NQ508_RS08860

rhizocticin A and B biosynthesis
1. L-alpha-amino acid transaminase
   2-keto-4-hydroxy-5-phosphopentanoate + L-Amino-Acids => 2-Oxo-carboxylates + 2-amino-4-hydroxy-5-phosphonopentanoate  (system)
   Genes: NQ508_RS04695
   Evidence: PMID 20142038
2. L-alpha-amino acid transaminase
   2-keto-5-phospho-3-cis-pentenoate + L-Amino-Acids => 2-Oxo-carboxylates + L-2-amino-5-phosphono-3-cis-pentenoate  (system)
   Genes: NQ508_RS04695
   Evidence: PMID 20142038

muropeptide degradation
1. alanylglutamate dipeptidase, EC 3.4.13.18
   L-alanyl-L-glutamate + H2O => L-glutamate + L-alanine  (system)
   Genes: NQ508_RS07455 or NQ508_RS05435

ethylene glycol degradation
1. glycolaldehyde reductase, EC 1.1.1.77
   ethylene glycol + NAD+ <=> glycolaldehyde + NADH + H+  (system)
   Genes: fucO

glycerol degradation I
1. glycerol kinase, EC 2.7.1.30
   ATP + glycerol <=> ADP + sn-glycerol 3-phosphate + H+  (system)
   Genes: glpK

L-glutamate biosynthesis III
1. glutamate dehydrogenase 1 (NADP-dependent);glutamate dehydrogenase 2 (NADP-dependent);glutamate dehydrogenase (NADP-dependent);L-glutamate:NADP+ oxidoreductase (deaminating), EC 1.4.1.4
   L-glutamate + NADP+ + H2O <=> 2-oxoglutarate + ammonium + NADPH + H+  (system)
   Genes: gltA or gdhA

nitrate reduction V (assimilatory)
1. glutamate dehydrogenase 1 (NADP-dependent);glutamate dehydrogenase 2 (NADP-dependent);glutamate dehydrogenase (NADP-dependent);L-glutamate:NADP+ oxidoreductase (deaminating), EC 1.4.1.4
   L-glutamate + NADP+ + H2O <=> 2-oxoglutarate + ammonium + NADPH + H+  (system)
   Genes: gltA or gdhA

nitrate reduction VI (assimilatory)
1. glutamate dehydrogenase 1 (NADP-dependent);glutamate dehydrogenase 2 (NADP-dependent);glutamate dehydrogenase (NADP-dependent);L-glutamate:NADP+ oxidoreductase (deaminating), EC 1.4.1.4
   L-glutamate + NADP+ + H2O <=> 2-oxoglutarate + ammonium + NADPH + H+  (system)
   Genes: gltA or gdhA

L-glutamate biosynthesis IV
1. glutamate synthase (NADH-dependent), EC 1.4.1.14
   2-oxoglutarate + L-glutamine + NADH + H+ => 2 L-glutamate + NAD+  (system)
   Genes: gltB or NQ508_RS05595

ammonia assimilation cycle I
1. glutamate synthase (NADH-dependent), EC 1.4.1.14
   2-oxoglutarate + L-glutamine + NADH + H+ => 2 L-glutamate + NAD+  (system)
   Genes: gltB or NQ508_RS05595

N-acetylglucosamine degradation I
1. glucosamine 6-phosphate isomerase;glucosamine-6-phosphate deaminase, EC 3.5.99.6
   alpha-D-glucosamine 6-phosphate + H2O <=> ammonium + beta-D-fructofuranose 6-phosphate  (system)
   Genes: nagB or nagB
2. N-acetylglucosamine-6-phosphate deacetylase, EC 3.5.1.25
   N-Acetyl-D-glucosamine 6-phosphate + H2O => acetate + D-Glucosamine phosphate  (system)
   Genes: nagA

chitin degradation I (archaea)
1. glucosamine 6-phosphate isomerase;glucosamine-6-phosphate deaminase, EC 3.5.99.6
   alpha-D-glucosamine 6-phosphate + H2O <=> ammonium + beta-D-fructofuranose 6-phosphate  (system)
   Genes: nagB or nagB

chitin derivatives degradation
1. glucosamine 6-phosphate isomerase;glucosamine-6-phosphate deaminase, EC 3.5.99.6
   alpha-D-glucosamine 6-phosphate + H2O <=> ammonium + beta-D-fructofuranose 6-phosphate  (system)
   Genes: nagB or nagB
2. N-acetylglucosamine-6-phosphate deacetylase, EC 3.5.1.25
   N-Acetyl-D-glucosamine 6-phosphate + H2O => acetate + D-Glucosamine phosphate  (system)
   Genes: nagA

GDP-glucose biosynthesis
1. glucokinase;alpha-D-glucopyranose 6-kinase;ATP:D-glucose 6-phosphotransferase;hexokinase, EC 2.7.1.1, 2.7.1.2
   ATP + D-Glucose => ADP + D-glucose-6-phosphate + H+  (system)
   Genes: NQ508_RS04130 or NQ508_RS09970
2. phosphoglucomutase;alpha-phosphoglucomutase, EC 5.4.2.2
   alpha-D-glucopyranose 1-phosphate <=> D-glucose-6-phosphate  (system)
   Genes: NQ508_RS10440

glucose and glucose-1-phosphate degradation
1. glucokinase;alpha-D-glucopyranose 6-kinase;ATP:D-glucose 6-phosphotransferase;hexokinase, EC 2.7.1.1, 2.7.1.2
   ATP + D-Glucose => ADP + D-glucose-6-phosphate + H+  (system)
   Genes: NQ508_RS04130 or NQ508_RS09970
2. phosphoglucomutase;alpha-phosphoglucomutase, EC 5.4.2.2
   alpha-D-glucopyranose 1-phosphate <=> D-glucose-6-phosphate  (system)
   Genes: NQ508_RS10440

trehalose degradation I (low osmolarity)
1. trehalose-6-phosphate hydrolase, EC 3.2.1.93
   alpha,alpha-trehalose 6-phosphate + H2O => D-glucose-6-phosphate + D-Glucose  (system)
   Genes: NQ508_RS09470
2. glucokinase;alpha-D-glucopyranose 6-kinase;ATP:D-glucose 6-phosphotransferase;hexokinase, EC 2.7.1.1, 2.7.1.2
   ATP + D-Glucose => ADP + D-glucose-6-phosphate + H+  (system)
   Genes: NQ508_RS04130 or NQ508_RS09970

trehalose degradation II (cytosolic)
1. glucokinase;alpha-D-glucopyranose 6-kinase;ATP:D-glucose 6-phosphotransferase;hexokinase, EC 2.7.1.1, 2.7.1.2
   ATP + D-Glucose => ADP + D-glucose-6-phosphate + H+  (system)
   Genes: NQ508_RS04130 or NQ508_RS09970

trehalose degradation IV
1. glucokinase;alpha-D-glucopyranose 6-kinase;ATP:D-glucose 6-phosphotransferase;hexokinase, EC 2.7.1.1, 2.7.1.2
   ATP + D-Glucose => ADP + D-glucose-6-phosphate + H+  (system)
   Genes: NQ508_RS04130 or NQ508_RS09970

trehalose degradation V
1. glucokinase;alpha-D-glucopyranose 6-kinase;ATP:D-glucose 6-phosphotransferase;hexokinase, EC 2.7.1.1, 2.7.1.2
   ATP + D-Glucose => ADP + D-glucose-6-phosphate + H+  (system)
   Genes: NQ508_RS04130 or NQ508_RS09970
2. phosphoglucomutase;alpha-phosphoglucomutase, EC 5.4.2.2
   alpha-D-glucopyranose 1-phosphate <=> D-glucose-6-phosphate  (system)
   Genes: NQ508_RS10440

glycogen biosynthesis I (from ADP-D-Glucose)
1. ADP-glucose pyrophosphorylase;glucose 1-phosphate adenylyltransferase;glucose-1-phosphate adenylyltransferase, EC 2.7.7.27
   ATP + alpha-D-glucopyranose 1-phosphate + H+ => ADP-alpha-D-glucose + diphosphate  (system)
   Genes: NQ508_RS05260 or glgD or NQ508_RS00370
2. phosphoglucomutase;alpha-phosphoglucomutase, EC 5.4.2.2
   alpha-D-glucopyranose 1-phosphate <=> D-glucose-6-phosphate  (system)
   Genes: NQ508_RS10440

2-O-alpha-mannosyl-D-glycerate degradation
1. glycerate 2-kinase, EC 2.7.1.165
   ATP + (R)-glycerate => 2-phospho-D-glycerate + ADP + H+  (system)
   Genes: NQ508_RS02110

D-galactarate degradation I
1. tartronate semialdehyde reductase, EC 1.1.1.60
   NADH-P-OR-NOP + H+ + tartronate semialdehyde => (R)-glycerate + NAD(P)+  (system)
   Genes: WP_006427281.1 or WP_044920264.1
2. glycerate 2-kinase, EC 2.7.1.165
   ATP + (R)-glycerate => 2-phospho-D-glycerate + ADP + H+  (system)
   Genes: NQ508_RS02110

D-glucarate degradation I
1. tartronate semialdehyde reductase, EC 1.1.1.60
   NADH-P-OR-NOP + H+ + tartronate semialdehyde => (R)-glycerate + NAD(P)+  (system)
   Genes: WP_006427281.1 or WP_044920264.1
2. glycerate 2-kinase, EC 2.7.1.165
   ATP + (R)-glycerate => 2-phospho-D-glycerate + ADP + H+  (system)
   Genes: NQ508_RS02110

glycolate and glyoxylate degradation I
1. glycerate 2-kinase, EC 2.7.1.165
   ATP + (R)-glycerate => 2-phospho-D-glycerate + ADP + H+  (system)
   Genes: NQ508_RS02110

tetrahydrofolate salvage from 5,10-methenyltetrahydrofolate
1. methenyl tetrahydrofolate cyclohydrolase;methenyltetrahydrofolate cyclohydrolase;5,10-methenyltetrahydrofolate 5-hydrolase (decyclizing);5,10-methenyl-tetrahydropteroyl-[gamma-Glu] 5-hydrolase (decyclizing), EC 3.5.4.9
   5-10-METHENYL-THF-GLU-N + H2O <=> FORMYL-THF-GLU-N + H+  (system)
   Genes: NQ508_RS10190 or NQ508_RS10185
2. phosphoribosylglycinamide formyltransferase, EC 2.1.2.2
   N1-(5-phospho-beta-D-ribosyl)glycinamide + FORMYL-THF-GLU-N <=> N2-formyl-N1-(5-phospho-beta-D-ribosyl)glycinamide + H+ + H4PteGlun  (system)
   Genes: purN

O-antigen building blocks biosynthesis (E. coli)
1. UDP-galactopyranose mutase, EC 5.4.99.9
   UDP-alpha-D-galactose <=> UDP-alpha-D-galactofuranose  (system)
   Genes: glf

UDP-alpha-D-galactofuranose biosynthesis
1. UDP-galactopyranose mutase, EC 5.4.99.9
   UDP-alpha-D-galactose <=> UDP-alpha-D-galactofuranose  (system)
   Genes: glf

mycolyl-arabinogalactan-peptidoglycan complex biosynthesis
1. UDP-glucose 4-epimerase;UDP-galactose 4-epimerase;UDP-D-glucose/UDP-D-galactose 4-epimerase;UDP-glucose-4-epimerase, EC 5.1.3.2
   UDP-alpha-D-glucose <=> UDP-alpha-D-galactose  (system)
   Genes: WP_044920092.1 or WP_044920242.1
2. UDP-galactopyranose mutase, EC 5.4.99.9
   UDP-alpha-D-galactose <=> UDP-alpha-D-galactofuranose  (system)
   Genes: glf

superpathway of UDP-glucose-derived O-antigen building blocks biosynthesis
1. UDP-glucose 4-epimerase;UDP-galactose 4-epimerase;UDP-D-glucose/UDP-D-galactose 4-epimerase;UDP-glucose-4-epimerase, EC 5.1.3.2
   UDP-alpha-D-glucose <=> UDP-alpha-D-galactose  (system)
   Genes: WP_044920092.1 or WP_044920242.1
2. UDP-galactopyranose mutase, EC 5.4.99.9
   UDP-alpha-D-galactose <=> UDP-alpha-D-galactofuranose  (system)
   Genes: glf

guanosine nucleotides degradation III
1. guanosine phosphorylase, EC 2.4.2.15, 2.4.2.1
   guanosine + phosphate <=> guanine + alpha-D-ribose-1-phosphate  (system)
   Genes: NQ508_RS10675

nucleoside and nucleotide degradation (archaea)
1. guanosine phosphorylase, EC 2.4.2.15, 2.4.2.1
   guanosine + phosphate <=> guanine + alpha-D-ribose-1-phosphate  (system)
   Genes: NQ508_RS10675
2. uridine phosphorylase, EC 2.4.2.2, 2.4.2.3
   phosphate + uridine <=> alpha-D-ribose-1-phosphate + uracil  (system)
   Genes: udp

D-galactose detoxification
1. galactokinase, EC 2.7.1.6
   alpha-D-galactopyranose + ATP <=> ADP + alpha-D-galactose 1-phosphate + H+  (system)
   Genes: NQ508_RS10530
2. UDP-glucose 4-epimerase;UDP-galactose 4-epimerase;UDP-D-glucose/UDP-D-galactose 4-epimerase;UDP-glucose-4-epimerase, EC 5.1.3.2
   UDP-alpha-D-glucose <=> UDP-alpha-D-galactose  (system)
   Genes: WP_044920092.1 or WP_044920242.1

stachyose degradation
1. galactokinase, EC 2.7.1.6
   alpha-D-galactopyranose + ATP <=> ADP + alpha-D-galactose 1-phosphate + H+  (system)
   Genes: NQ508_RS10530
2. UDP-glucose 4-epimerase;UDP-galactose 4-epimerase;UDP-D-glucose/UDP-D-galactose 4-epimerase;UDP-glucose-4-epimerase, EC 5.1.3.2
   UDP-alpha-D-glucose <=> UDP-alpha-D-galactose  (system)
   Genes: WP_044920092.1 or WP_044920242.1

TCA cycle I (prokaryotic)
1. fumarase;fumarate hydratase;fumarase C;fumarase A;fumarase B, EC 4.2.1.2
   (S)-malate <=> fumarate + H2O  (system)
   Genes: NQ508_RS00045
2. isocitrate dehydrogenase;NADP-dependent isocitrate dehydrogenase;NADP+-dependent isocitrate dehydrogenase, EC 1.1.1.42
   NADP+ + D-threo-isocitrate <=> 2-oxoglutarate + CO2 + NADPH  (system)
   Genes: NQ508_RS06625

TCA cycle II (plants and fungi)
1. fumarase;fumarate hydratase;fumarase C;fumarase A;fumarase B, EC 4.2.1.2
   (S)-malate <=> fumarate + H2O  (system)
   Genes: NQ508_RS00045

TCA cycle III (animals)
1. fumarase;fumarate hydratase;fumarase C;fumarase A;fumarase B, EC 4.2.1.2
   (S)-malate <=> fumarate + H2O  (system)
   Genes: NQ508_RS00045

TCA cycle IV (2-oxoglutarate decarboxylase)
1. fumarase;fumarate hydratase;fumarase C;fumarase A;fumarase B, EC 4.2.1.2
   (S)-malate <=> fumarate + H2O  (system)
   Genes: NQ508_RS00045
2. isocitrate dehydrogenase;NADP-dependent isocitrate dehydrogenase;NADP+-dependent isocitrate dehydrogenase, EC 1.1.1.42
   NADP+ + D-threo-isocitrate <=> 2-oxoglutarate + CO2 + NADPH  (system)
   Genes: NQ508_RS06625

TCA cycle V (2-oxoglutarate:ferredoxin oxidoreductase)
1. fumarase;fumarate hydratase;fumarase C;fumarase A;fumarase B, EC 4.2.1.2
   (S)-malate <=> fumarate + H2O  (system)
   Genes: NQ508_RS00045
2. isocitrate dehydrogenase;NADP-dependent isocitrate dehydrogenase;NADP+-dependent isocitrate dehydrogenase, EC 1.1.1.42
   NADP+ + D-threo-isocitrate <=> 2-oxoglutarate + CO2 + NADPH  (system)
   Genes: NQ508_RS06625

TCA cycle VII (acetate-producers)
1. fumarase;fumarate hydratase;fumarase C;fumarase A;fumarase B, EC 4.2.1.2
   (S)-malate <=> fumarate + H2O  (system)
   Genes: NQ508_RS00045
2. isocitrate dehydrogenase;NADP-dependent isocitrate dehydrogenase;NADP+-dependent isocitrate dehydrogenase, EC 1.1.1.42
   NADP+ + D-threo-isocitrate <=> 2-oxoglutarate + CO2 + NADPH  (system)
   Genes: NQ508_RS06625

TCA cycle VIII (helicobacter)
1. fumarase;fumarate hydratase;fumarase C;fumarase A;fumarase B, EC 4.2.1.2
   (S)-malate <=> fumarate + H2O  (system)
   Genes: NQ508_RS00045
2. isocitrate dehydrogenase;NADP-dependent isocitrate dehydrogenase;NADP+-dependent isocitrate dehydrogenase, EC 1.1.1.42
   NADP+ + D-threo-isocitrate <=> 2-oxoglutarate + CO2 + NADPH  (system)
   Genes: NQ508_RS06625

anaerobic energy metabolism (invertebrates, mitochondrial)
1. fumarase;fumarate hydratase;fumarase C;fumarase A;fumarase B, EC 4.2.1.2
   (S)-malate <=> fumarate + H2O  (system)
   Genes: NQ508_RS00045
2. propionyl-CoA carboxylase;propionyl CoA carboxylase, EC 6.4.1.3
   ATP + hydrogencarbonate + propanoyl-CoA <=> ADP + (S)-methylmalonyl-CoA + H+ + phosphate  (system)
   Genes: NQ508_RS08070

pyruvate fermentation to propanoate I
1. fumarase;fumarate hydratase;fumarase C;fumarase A;fumarase B, EC 4.2.1.2
   (S)-malate <=> fumarate + H2O  (system)
   Genes: NQ508_RS00045

reductive TCA cycle II
1. fumarase;fumarate hydratase;fumarase C;fumarase A;fumarase B, EC 4.2.1.2
   (S)-malate <=> fumarate + H2O  (system)
   Genes: NQ508_RS00045
2. pyruvate synthase;pyruvate:ferredoxin oxidoreductase;pyruvate ferredoxin oxidoreductase;pyruvate-ferredoxin oxidoreductase, EC 1.2.7.1
   coenzyme A + 2 Oxidized-ferredoxins + pyruvate <=> acetyl-CoA + CO2 + H+ + 2 Reduced-ferredoxins  (system)
   Genes: nifJ

superpathway of glyoxylate cycle and fatty acid degradation
1. fumarase;fumarate hydratase;fumarase C;fumarase A;fumarase B, EC 4.2.1.2
   (S)-malate <=> fumarate + H2O  (system)
   Genes: NQ508_RS00045
2. phosphoenolpyruvate carboxykinase (ATP), EC 4.1.1.49
   ATP + oxaloacetate => ADP + CO2 + phosphoenolpyruvate  (system)
   Genes: pckA

D-sorbitol degradation I
1. fructokinase;ATP:D-fructose 6-phosphotransferase;manno(fructo)kinase, EC 2.7.1.4
   ATP + beta-D-fructofuranose => ADP + beta-D-fructofuranose 6-phosphate + H+  (system)
   Genes: NQ508_RS09220
2. D-sorbitol dehydrogenase;L-sorbitol dehydrogenase, EC 1.1.1.14
   NAD+ + D-sorbitol <=> keto-D-fructose + NADH + H+  (system)
   Genes: NQ508_RS11010
   Evidence: PMID 19723296, 21212945

mannitol cycle
1. fructokinase;ATP:D-fructose 6-phosphotransferase;manno(fructo)kinase, EC 2.7.1.4
   ATP + beta-D-fructofuranose => ADP + beta-D-fructofuranose 6-phosphate + H+  (system)
   Genes: NQ508_RS09220

sucrose degradation VII (sucrose 3-dehydrogenase)
1. fructokinase;ATP:D-fructose 6-phosphotransferase;manno(fructo)kinase, EC 2.7.1.4
   ATP + beta-D-fructofuranose => ADP + beta-D-fructofuranose 6-phosphate + H+  (system)
   Genes: NQ508_RS09220

methyl phomopsenoate biosynthesis
1. farnesyl diphosphate synthase;omega,E,E-farnesyl diphosphate synthase;farnesyl pyrophosphate synthase, EC 2.5.1.10
   isopentenyl diphosphate + geranyl diphosphate => (2E,6E)-farnesyl diphosphate + diphosphate  (system)
   Genes: NQ508_RS07580
2. geranylgeranyl pyrophosphate synthase;geranylgeranyl diohosphate synthase;geranylgeranyl diphosphate synthase;omega,E,E,E-geranyl-geranyl diphosphate synthase;farnesyltranstransferase;fusicoccadiene synthase, EC 2.5.1.29
   isopentenyl diphosphate + (2E,6E)-farnesyl diphosphate => geranylgeranyl diphosphate + diphosphate  (system)
   Genes: NQ508_RS07580